# De Novo Triacylglycerol Biosynthesis TG(14:1(9Z)/24:1(15Z)/22:5(4Z,7Z,10Z,13Z,16Z)) (PW136774)

Organism: Mus musculus
Category: Metabolic
Propagated by homology from PW021807

## Description
A triglyceride (TG, triacylglycerol, TAG, or triacylglyceride) is an ester derived from glycerol and three fatty acids. Triglycerides are the main constituents of body fat in humans and other animals, as well as vegetable fat. They are also present in the blood to enable the bidirectional transference of adipose fat and blood glucose from the liver, and are a major component of human skin oils. (Wikipedia) De novo biosynthesis of triglycerides is also known as the phosphatidic acid pathway, and it is mainly associated with the liver and adipose tissue. All membrane-localized enzymes are coloured dark green in the image. First, dihydroxyacetone phosphate (or glycerone phosphate) from glycolysis is used by the cytosolic enzyme glycerol-3-phosphate dehydrogenase [NAD(+)] to synthesize sn-glycerol 3-phosphate. Second, the mitochondrial outer membrane enzyme glycerol-3-phosphate acyltransferase esterifies an acyl-group to the sn-1 position of sn-glycerol 3-phosphate to form 1-acyl-sn-glycerol 3-phosphate (lysophosphatidic acid or LPA). The next three steps are localized to the endoplasmic reticulum membrane. The enzyme 1-acyl-sn-glycerol-3-phosphate acyltransferase converts LPA into phosphatidic acid (1,2-diacyl-sn-glycerol 3-phosphate) by esterifying an acyl-group to the sn-2 position of the glycerol backbone. Next, magnesium-dependent phosphatidate phosphatase catalyzes the conversion of phosphatidic acid into diacylglycerol. Last, the enzyme diacylglycerol O-acyltransferase synthesizes triacylglycerol from diacylglycerol and a fatty acyl-CoA.

## Proteins
Glycerol-3-phosphate dehydrogenase [NAD(+)], cytoplasmic (Gpd1, P13707); Glycerol-3-phosphate dehydrogenase [NAD(+)], cytoplasmic (Gpd1, Q5DTS5); Glycerol-3-phosphate acyltransferase; 1-acyl-sn-glycerol-3-phosphate acyltransferase

## Genes in the diagram
Gpam, Agpat1, Lpin1, Dgat1

## Metabolites
Coenzyme A; DG(14:1(9Z)/24:1(15Z)/0:0); Dihydroxyacetone phosphate; Glycerol 3-phosphate; Hydrogen Ion; LysoPA(14:1(9Z)/0:0); Myristoleoyl-CoA; NAD; NADH; Nervonoyl-CoA; Osbondoyl-CoA; PA(14:1(9Z)/24:1(15Z)); Phosphate; TG(14:1(9Z)/24:1(15Z)/22:5(4Z,7Z,10Z,13Z,16Z)); Water

## Reactions among these elements
1. Dihydroxyacetone phosphate + NADH => Glycerol 3-phosphate + NAD; enzyme: Glycerol-3-phosphate dehydrogenase [NAD(+)], cytoplasmic (Gpd1)
2. Myristoleoyl-CoA + Glycerol 3-phosphate => Coenzyme A + LysoPA(14:1(9Z)/0:0); enzyme: Glycerol-3-phosphate acyltransferase (Gpam)
3. LysoPA(14:1(9Z)/0:0) + Nervonoyl-CoA => Coenzyme A + PA(14:1(9Z)/24:1(15Z)); enzyme: 1-Acyl-sn-glycerol-3-phosphate acyltransferase (Agpat2)
4. PA(14:1(9Z)/24:1(15Z)) + Water => DG(14:1(9Z)/24:1(15Z)/0:0) + Phosphate; enzyme: Phosphatidate phosphatase (Lpin1)
5. DG(14:1(9Z)/24:1(15Z)/0:0) + Osbondoyl-CoA => TG(14:1(9Z)/24:1(15Z)/22:5(4Z,7Z,10Z,13Z,16Z)) + Coenzyme A; enzyme: Diacylglycerol O-acyltransferase